Metabolic pathways - Erythrobacter mangrovi (part 6 of 7)
KEGG pathway emv01100
Organism: Erythrobacter mangrovi (Prokaryotes > Bacteria > Alphaproteobacteria > Erythrobacter)
Genes are placed on KEGG's reference pathway by orthology. The organism may not use every step.
Only part of this genome's gene assignments is listed here.

Further reactions
(S)-Methylmalonate semialdehyde <=> Propanoyl-CoA. (S)-Methylmalonate semialdehyde + CoA + NAD+ <=> Propanoyl-CoA + CO2 + NADH + H+ (R00935, EC 1.2.1.27). Catalysed by malonate-semialdehyde dehydrogenase (acetylating) / methylmalonate-semialdehyde dehydrogenase: HQR01_12555.
(S)-Methylmalonate semialdehyde <=> Methylmalonate. (S)-Methylmalonate semialdehyde + NAD+ + H2O <=> Methylmalonate + NADH + H+ (R03869, EC 1.2.1.3). Catalysed by aldehyde dehydrogenase (NAD+): HQR01_13790.
(S)-Methylmalonate semialdehyde <=> L-3-Aminoisobutanoate. L-Alanine + (S)-Methylmalonate semialdehyde <=> Pyruvate + L-3-Aminoisobutanoate (R04187, EC 2.6.1.18). Catalysed by beta-alanine--pyruvate transaminase: HQR01_08165.
2-Methylpropanoyl-CoA <=> [Dihydrolipoyllysine-residue (2-methylpropanoyl)transferase] S-(2-methylpropanoyl)dihydrolipoyllysine. 2-Methylpropanoyl-CoA + Enzyme N6-(dihydrolipoyl)lysine <=> CoA + [Dihydrolipoyllysine-residue (2-methylpropanoyl)transferase] S-(2-methylpropanoyl)dihydrolipoyllysine (R02662, EC 2.3.1.168). Catalysed by 2-oxoisovalerate dehydrogenase E2 component (dihydrolipoyl transacylase): HQR01_08565.
Phenylpyruvate <=> 2-Hydroxyphenylacetate. Phenylpyruvate + Oxygen <=> 2-Hydroxyphenylacetate + CO2 (R01372, EC 1.13.11.27). Catalysed by 4-hydroxyphenylpyruvate dioxygenase: hppD.
2-Phenylacetamide <=> Phenylacetic acid. 2-Phenylacetamide + H2O <=> Phenylacetic acid + Ammonia (R02540, EC 3.5.1.4). Catalysed by amidase: HQR01_02055, HQR01_10630, HQR01_11370.
L-Phenylalanine <=> 2-Phenylacetamide. L-Phenylalanine + Oxygen <=> 2-Phenylacetamide + CO2 (R00698, EC 1.11.1.21). Catalysed by catalase-peroxidase: katG (HQR01_03850).
L-Phenylalanine <=> L-Tyrosine. Tetrahydrobiopterin + L-Phenylalanine + Oxygen <=> Dihydrobiopterin + L-Tyrosine + H2O (R01795, EC 1.14.16.1). Catalysed by phenylalanine-4-hydroxylase: HQR01_04860.
L-Tyrosine + 3,4-Dihydroxy-L-phenylalanine <=> Dopaquinone. 3,4-Dihydroxy-L-phenylalanine + L-Tyrosine + Oxygen <=> Dopaquinone + 3,4-Dihydroxy-L-phenylalanine + H2O (R02078, EC 1.14.18.1). Catalysed by tyrosinase: HQR01_11175.
Mandelonitrile <=> Prunasin. Prunasin + H2O <=> Mandelonitrile + D-Glucose (R02558, EC 3.2.1.21). Catalysed by beta-glucosidase: HQR01_12725, HQR01_14490.
Prunasin <=> Amygdalin. Prunasin + D-Glucose <=> Amygdalin + H2O (R02985, EC 3.2.1.21). Catalysed by beta-glucosidase: HQR01_12725, HQR01_14490.
Quercetin <=> Isoquercitrin. Isoquercitrin + H2O <=> Quercetin + beta-D-Glucose (R13065, EC 3.2.1.21). Catalysed by beta-glucosidase: HQR01_12725, HQR01_14490.
4-Coumaryl alcohol <=> p-Hydroxyphenyl lignin (R04007, EC 1.11.1.21). Catalysed by catalase-peroxidase: katG.
Coniferyl alcohol <=> Guaiacyl lignin (R02596, EC 1.11.1.21). Catalysed by catalase-peroxidase: katG.
Sinapyl alcohol <=> Syringyl lignin (R03919, EC 1.11.1.21). Catalysed by catalase-peroxidase: katG.
Itaconate <=> Itaconyl-CoA. ATP + Itaconate + CoA <=> ADP + Orthophosphate + Itaconyl-CoA (R02404, EC 6.2.1.5). Catalysed by succinyl-CoA synthetase alpha subunit: sucD; succinyl-CoA synthetase beta subunit: sucC.
GTP <=> GMP. GTP + H2O <=> GMP + Diphosphate (R00426, EC 3.6.1.9). Catalysed by nucleoside triphosphate diphosphatase: mazG.
GTP <=> Guanosine 3'-diphosphate 5'-triphosphate. ATP + GTP <=> AMP + Guanosine 3'-diphosphate 5'-triphosphate (R00429, EC 2.7.6.5). Catalysed by GTP diphosphokinase / guanosine-3',5'-bis(diphosphate) 3'-diphosphatase: HQR01_12750.
Guanosine 3'-diphosphate 5'-triphosphate <=> Guanosine 3',5'-bis(diphosphate). Guanosine 3'-diphosphate 5'-triphosphate + H2O <=> Guanosine 3',5'-bis(diphosphate) + Orthophosphate (R03409, EC 3.6.1.11, 3.6.1.40). Catalysed by exopolyphosphatase / guanosine-5'-triphosphate,3'-diphosphate pyrophosphatase: HQR01_03670, HQR01_11605.
Guanosine 3',5'-bis(diphosphate) <=> GDP. Guanosine 3',5'-bis(diphosphate) + H2O <=> GDP + Diphosphate (R00336, EC 3.1.7.2). Catalysed by GTP diphosphokinase / guanosine-3',5'-bis(diphosphate) 3'-diphosphatase: HQR01_12750.
GDP <=> GTP. GTP + Pyruvate <=> GDP + Phosphoenolpyruvate (R00430, EC 2.7.1.40). Catalysed by pyruvate kinase: pyk.
GTP <=> 3',5'-Cyclic GMP. GTP <=> 3',5'-Cyclic GMP + Diphosphate (R00434, EC 4.6.1.1). Catalysed by adenylate cyclase: HQR01_10560, HQR01_12675, HQR01_13650.
Xanthosine 5'-phosphate <=> Xanthosine. Xanthosine 5'-phosphate + H2O <=> Xanthosine + Orthophosphate (R02719, EC 3.1.3.5). Catalysed by 5'/3'-nucleotidase: surE.
dGTP <=> dGMP. dGTP + H2O <=> dGMP + Diphosphate (R01855, EC 3.6.1.-). Catalysed by XTP/dITP diphosphohydrolase: rdgB (HQR01_09430).
dGTP <=> Deoxyguanosine. dGTP + H2O <=> Deoxyguanosine + Triphosphate (R01856, EC 3.1.5.1). Catalysed by dGTPase: HQR01_00750.
Deoxyguanosine <=> dGMP. dGMP + H2O <=> Deoxyguanosine + Orthophosphate (R01968, EC 3.1.3.5). Catalysed by 5'/3'-nucleotidase: surE.
Dihydrofolate <=> Folate. Dihydrofolate + NAD+ <=> Folate + NADH + H+ (R02235, EC 1.5.1.3). Catalysed by dihydrofolate reductase: HQR01_06090.
Folate <=> Tetrahydrofolate. Tetrahydrofolate + 2 NAD+ <=> Folate + 2 NADH + 2 H+ (R00937, EC 1.5.1.3). Catalysed by dihydrofolate reductase: HQR01_06090.
Tetrahydrofolate <=> 10-Formyltetrahydrofolate. 10-Formyltetrahydrofolate + H2O <=> Formate + Tetrahydrofolate (R00944, EC 3.5.1.10). Catalysed by formyltetrahydrofolate deformylase: purU (HQR01_13310).
Folinic acid <=> 5,10-Methenyltetrahydrofolate. ATP + Folinic acid + H+ <=> ADP + Orthophosphate + 5,10-Methenyltetrahydrofolate (R02301, EC 6.3.3.2). Catalysed by 5-formyltetrahydrofolate cyclo-ligase: HQR01_08590.
Tetrahydrofolate <=> 10-Formyltetrahydrofolate. L-Methionyl-tRNA + 10-Formyltetrahydrofolate <=> Tetrahydrofolate + N-Formylmethionyl-tRNA (R03940, EC 2.1.2.9). Catalysed by methionyl-tRNA formyltransferase: HQR01_01065.
Tetrahydrofolate <=> 5,10-Methenyltetrahydrofolate. 5'-Phosphoribosylglycinamide + 5,10-Methenyltetrahydrofolate + H2O <=> 5'-Phosphoribosyl-N-formylglycinamide + Tetrahydrofolate (R04326, EC 2.1.2.2). Catalysed by phosphoribosylglycinamide formyltransferase 1: purN.
Folate <=> Tetrahydrofolate. Tetrahydrofolate + 2 NADP+ <=> Folate + 2 NADPH + 2 H+ (R00940, EC 1.5.1.3). Catalysed by dihydrofolate reductase: HQR01_06090.
Dihydrofolate <=> Folate. Dihydrofolate + NADP+ <=> Folate + NADPH + H+ (R02236, EC 1.5.1.3). Catalysed by dihydrofolate reductase: HQR01_06090.
Thiosulfate <=> Sulfite. Thiosulfate + Cyanide ion <=> Sulfite + Thiocyanate (R01931, EC 2.8.1.1). Catalysed by thiosulfate/3-mercaptopyruvate sulfurtransferase: HQR01_01325.
AMP <=> Adenine. AMP + H2O <=> Adenine + D-Ribose 5-phosphate (R00182, EC 3.2.2.4). Catalysed by AMP nucleosidase: HQR01_10700.
Adenosine <=> Adenine. Adenosine + Orthophosphate <=> Adenine + alpha-D-Ribose 1-phosphate (R01561, EC 2.4.2.1). Catalysed by purine-nucleoside/S-methyl-5'-thioadenosine phosphorylase / adenosine deaminase: pgeF.
AMP <=> Adenine. AMP + Diphosphate <=> Adenine + 5-Phospho-alpha-D-ribose 1-diphosphate (R00190, EC 2.4.2.7). Catalysed by adenine phosphoribosyltransferase: HQR01_06195.
ATP <=> AMP. ATP + H2O <=> AMP + Diphosphate (R00087, EC 3.6.1.9). Catalysed by nucleoside triphosphate diphosphatase: mazG.
ATP <=> 3',5'-Cyclic AMP. ATP <=> 3',5'-Cyclic AMP + Diphosphate (R00089, EC 4.6.1.1). Catalysed by adenylate cyclase: HQR01_10560, HQR01_12675, HQR01_13650.
3',5'-Cyclic AMP <=> AMP. 3',5'-Cyclic AMP + H2O <=> AMP (R00191, EC 3.1.4.53). Catalysed by 3',5'-cyclic-AMP phosphodiesterase: HQR01_12645.
dATP <=> dADP. dATP + Pyruvate <=> dADP + Phosphoenolpyruvate (R01138, EC 2.7.1.40). Catalysed by pyruvate kinase: pyk.
dADP <=> dAMP. ATP + dAMP <=> ADP + dADP (R01547, EC 2.7.4.3). Catalysed by adenylate kinase: HQR01_11425.
dAMP <=> Deoxyadenosine. dAMP + H2O <=> Deoxyadenosine + Orthophosphate (R02088, EC 3.1.3.5). Catalysed by 5'/3'-nucleotidase: surE.
Methanesulfonic acid <=> Sulfite. Methanesulfonic acid + Reduced FMN + Oxygen <=> FMN + Sulfite + H2O + Formaldehyde (R10206, EC 1.14.14.34, 1.14.14.5). Catalysed by FMN reductase: HQR01_13715.
Methanethiol <=> Dimethyl sulfide. S-Adenosyl-L-methionine + Methanethiol <=> S-Adenosyl-L-homocysteine + Dimethyl sulfide (R11546, EC 2.1.1.334). Catalysed by methanethiol S-methyltransferase: HQR01_02510.
L-Methionine <=> Methanethiol. L-Methionine + H2O <=> Methanethiol + Ammonia + 2-Oxobutanoate (R00654, EC 4.4.1.11). Catalysed by methionine-gamma-lyase: HQR01_03295.
L-Methionine <=> L-Methionine S-oxide. L-Methionine + Thioredoxin disulfide + H2O <=> L-Methionine S-oxide + Thioredoxin (R02025, EC 1.8.4.14). Catalysed by L-methionine (R)-S-oxide reductase: HQR01_05750.
Cob(I)yrinate a,c diamide <=> Adenosyl cobyrinate a,c diamide. Cob(I)yrinate a,c diamide + ATP <=> Adenosyl cobyrinate a,c diamide + Triphosphate (R05220, EC 2.5.1.17). Catalysed by cob(I)alamin adenosyltransferase: HQR01_06620.
1-(5'-Phosphoribosyl)-5-amino-4-imidazolecarboxamide <=> 5-Amino-4-imidazolecarboxyamide. 1-(5'-Phosphoribosyl)-5-amino-4-imidazolecarboxamide + Diphosphate <=> 5-Amino-4-imidazolecarboxyamide + 5-Phospho-alpha-D-ribose 1-diphosphate (R04378, EC 2.4.2.7). Catalysed by adenine phosphoribosyltransferase: HQR01_06195.
Dimethylallyl diphosphate <=> tRNA containing 6-isopentenyladenosine. Dimethylallyl diphosphate + tRNA adenine <=> Diphosphate + tRNA containing 6-isopentenyladenosine (R01122, EC 2.5.1.75). Catalysed by tRNA dimethylallyltransferase: miaA (HQR01_08905).
3-Methyl-2-oxobutanoic acid <=> L-Valine. L-Valine + H2O + NAD+ <=> 3-Methyl-2-oxobutanoic acid + Ammonia + NADH + H+ (R01434, EC 1.4.1.9). Catalysed by leucine dehydrogenase: HQR01_07435.
3-Methyl-2-oxobutanoic acid <=> [Dihydrolipoyllysine-residue (2-methylpropanoyl)transferase] S-(2-methylpropanoyl)dihydrolipoyllysine. 3-Methyl-2-oxobutanoic acid + Enzyme N6-(lipoyl)lysine <=> [Dihydrolipoyllysine-residue (2-methylpropanoyl)transferase] S-(2-methylpropanoyl)dihydrolipoyllysine + CO2 (R01701, EC 1.2.4.4). Catalysed by 2-oxoisovalerate dehydrogenase E1 component subunit alpha: HQR01_08555; 2-oxoisovalerate dehydrogenase E1 component subunit beta: HQR01_08560.
2-Oxobutanoate <=> 2-(alpha-Hydroxypropyl)thiamine diphosphate. 2-Oxobutanoate + Thiamin diphosphate <=> 2-(alpha-Hydroxypropyl)thiamine diphosphate + CO2 (R10996, EC 1.2.4.4). Catalysed by 2-oxoisovalerate dehydrogenase E1 component subunit alpha: HQR01_08555; 2-oxoisovalerate dehydrogenase E1 component subunit beta: HQR01_08560.
2-(alpha-Hydroxypropyl)thiamine diphosphate <=> Enzyme N6-(S-propyldihydrolipoyl)lysine. 2-(alpha-Hydroxypropyl)thiamine diphosphate + Enzyme N6-(lipoyl)lysine <=> Enzyme N6-(S-propyldihydrolipoyl)lysine + Thiamin diphosphate (R10997, EC 1.2.4.4). Catalysed by 2-oxoisovalerate dehydrogenase E1 component subunit alpha: HQR01_08555; 2-oxoisovalerate dehydrogenase E1 component subunit beta: HQR01_08560.
(S)-3-Methyl-2-oxopentanoic acid <=> L-Isoleucine. L-Isoleucine + NAD+ + H2O <=> (S)-3-Methyl-2-oxopentanoic acid + Ammonia + NADH + H+ (R02196, EC 1.4.1.9). Catalysed by leucine dehydrogenase: HQR01_07435.
(S)-3-Methyl-2-oxopentanoic acid <=> [Dihydrolipoyllysine-residue (2-methylpropanoyl)transferase] S-(2-methylbutanoyl)dihydrolipoyllysine. (S)-3-Methyl-2-oxopentanoic acid + Enzyme N6-(lipoyl)lysine <=> [Dihydrolipoyllysine-residue (2-methylpropanoyl)transferase] S-(2-methylbutanoyl)dihydrolipoyllysine + CO2 (R04225, EC 1.2.4.4). Catalysed by 2-oxoisovalerate dehydrogenase E1 component subunit alpha: HQR01_08555; 2-oxoisovalerate dehydrogenase E1 component subunit beta: HQR01_08560.
(S)-2-Methylbutanoyl-CoA <=> [Dihydrolipoyllysine-residue (2-methylpropanoyl)transferase] S-(2-methylbutanoyl)dihydrolipoyllysine. (S)-2-Methylbutanoyl-CoA + Enzyme N6-(dihydrolipoyl)lysine <=> CoA + [Dihydrolipoyllysine-residue (2-methylpropanoyl)transferase] S-(2-methylbutanoyl)dihydrolipoyllysine (R03174, EC 2.3.1.168). Catalysed by 2-oxoisovalerate dehydrogenase E2 component (dihydrolipoyl transacylase): HQR01_08565.
D-Fructose <=> D-Fructose 6-phosphate. ATP + D-Fructose <=> ADP + D-Fructose 6-phosphate (R00760, EC 2.7.1.4). Catalysed by fructokinase: HQR01_14315.
D-Fructose 1-phosphate <=> Glycerone phosphate. D-Fructose 1-phosphate <=> Glycerone phosphate + D-Glyceraldehyde (R02568, EC 4.1.2.13). Catalysed by fructose-bisphosphate aldolase, class I: HQR01_08625.
D-Mannose <=> D-Mannose 6-phosphate. Protein N(pi)-phospho-L-histidine + D-Mannose <=> Protein histidine + D-Mannose 6-phosphate (R02630, EC 2.7.1.191). Catalysed by mannose PTS system EIIA component: HQR01_00995.
beta-D-Glucose <=> beta-D-Glucose 6-phosphate. ATP + beta-D-Glucose <=> ADP + beta-D-Glucose 6-phosphate (R01600, EC 2.7.1.2). Catalysed by glucokinase: glk.
CTP <=> CMP. CTP + H2O <=> CMP + Diphosphate (R00515, EC 3.6.1.9, 3.6.1.-). Catalysed by nucleoside triphosphate diphosphatase: mazG; nucleoside triphosphate pyrophosphatase: maf (HQR01_00610), maf (HQR01_05680).
CMP <=> Cytidine. CMP + H2O <=> Cytidine + Orthophosphate (R00511, EC 3.1.3.5). Catalysed by 5'/3'-nucleotidase: surE.
Cytidine <=> Uridine. Cytidine + H2O <=> Uridine + Ammonia (R01878, EC 3.5.4.5). Catalysed by cytidine deaminase: HQR01_13850.
CDP <=> CMP. ATP + CMP <=> ADP + CDP (R00512, EC 2.7.4.25). Catalysed by CMP/dCMP kinase: HQR01_10845.
dCTP <=> dUTP. dCTP + H2O <=> dUTP + Ammonia (R02325, EC 3.5.4.13). Catalysed by dCTP deaminase: HQR01_04130.
dUDP <=> dUMP. ATP + dUMP <=> ADP + dUDP (R02098, EC 2.7.4.9). Catalysed by dTMP kinase: tmk.
L-Serine <=> D-Serine (R00589, EC 5.1.1.10). Catalysed by amino-acid racemase: HQR01_02030.
L-Serine <=> Dehydroalanine. L-Serine <=> Dehydroalanine + H2O (R00590, EC 4.3.1.17). Catalysed by L-serine dehydratase: HQR01_04525.
L-Serine <=> 5,10-Methylenetetrahydromethanopterin. L-Serine + 5,6,7,8-Tetrahydromethanopterin <=> 5,10-Methylenetetrahydromethanopterin + Glycine + H2O (R09099, EC 2.1.2.1). Catalysed by glycine hydroxymethyltransferase: HQR01_09050.
N-Acetyl-D-glucosamine <=> N-Acetyl-alpha-D-glucosamine 1-phosphate. N-Acetyl-D-glucosamine + ATP <=> N-Acetyl-alpha-D-glucosamine 1-phosphate + ADP (R08968, EC 2.7.1.162, 2.7.1.-). Catalysed by N-acetylmuramate 1-kinase: HQR01_08440.
Chitobiose <=> N-Acetyl-D-glucosamine. Chitobiose + H2O <=> 2 N-Acetyl-D-glucosamine (R00022, EC 3.2.1.52). Catalysed by beta-N-acetylhexosaminidase: nagZ (HQR01_01615).
Uroporphyrinogen I <=> Coproporphyrinogen I. Uroporphyrinogen I <=> Coproporphyrinogen I + 4 CO2 (R04972, EC 4.1.1.37). Catalysed by uroporphyrinogen decarboxylase: HQR01_05690.
Heme <=> Heme O. Heme + H2O + trans,trans-Farnesyl diphosphate <=> Heme O + Diphosphate (R07411, EC 2.5.1.141). Catalysed by heme o synthase: HQR01_00290.
Heme O <=> Heme A. Heme O + H2O + 2 Acceptor <=> Heme A + 2 Reduced acceptor (R07412, EC 1.17.99.9). Catalysed by heme a synthase: HQR01_05545.
L-Proline <=> Hydroxyproline. L-Proline + 2-Oxoglutarate + Oxygen <=> Hydroxyproline + Succinate + CO2 (R01252, EC 1.14.11.2). Catalysed by prolyl 4-hydroxylase: HQR01_00045, HQR01_07425.
Hydroxyproline <=> L-1-Pyrroline-3-hydroxy-5-carboxylate. Hydroxyproline + NAD+ <=> L-1-Pyrroline-3-hydroxy-5-carboxylate + NADH + H+ (R03291, EC 1.5.1.2). Catalysed by pyrroline-5-carboxylate reductase: HQR01_10530.
Hydroxyproline <=> L-1-Pyrroline-3-hydroxy-5-carboxylate. Hydroxyproline + NADP+ <=> L-1-Pyrroline-3-hydroxy-5-carboxylate + NADPH + H+ (R03293, EC 1.5.1.2). Catalysed by pyrroline-5-carboxylate reductase: HQR01_10530.
UMP <=> UTP. UTP + H2O <=> UMP + Diphosphate (R00662, EC 3.6.1.9, 3.6.1.-). Catalysed by nucleoside triphosphate diphosphatase: mazG; nucleoside triphosphate pyrophosphatase: maf.
UMP <=> Uridine. UMP + H2O <=> Uridine + Orthophosphate (R00963, EC 3.1.3.5). Catalysed by 5'/3'-nucleotidase: surE.
Thiamin diphosphate <=> Thiamin triphosphate. Thiamin diphosphate + ADP <=> Thiamin triphosphate + AMP (R11319, EC 2.7.4.3). Catalysed by adenylate kinase: HQR01_11425.
Inositol 1-phosphate <=> myo-Inositol. Inositol 1-phosphate + H2O <=> myo-Inositol + Orthophosphate (R01185, EC 3.1.3.25). Catalysed by myo-inositol-1(or 4)-monophosphatase: HQR01_06050, HQR01_08655.
2-Polyprenyl-6-methoxy-1,4-benzoquinone <=> 2-Polyprenyl-3-methyl-6-methoxy-1,4-benzoquinone. 2-Polyprenyl-6-methoxy-1,4-benzoquinone + S-Adenosyl-L-methionine <=> 2-Polyprenyl-3-methyl-6-methoxy-1,4-benzoquinone + S-Adenosyl-L-homocysteine (R08774). Catalysed by demethylmenaquinone methyltransferase / 2-methoxy-6-polyprenyl-1,4-benzoquinol methylase: HQR01_03920.
2-Polyprenyl-3-methyl-6-methoxy-1,4-benzoquinone <=> 2-Polyprenyl-3-methyl-5-hydroxy-6-methoxy-1,4-benzoquinone. 2-Polyprenyl-3-methyl-6-methoxy-1,4-benzoquinone + Reduced acceptor + Oxygen <=> 2-Polyprenyl-3-methyl-5-hydroxy-6-methoxy-1,4-benzoquinone + Acceptor + H2O (R08775, EC 1.14.13.-). Catalysed by 3-demethoxyubiquinol 3-hydroxylase: HQR01_05920.
Links Ubiquinol and Ubiquinone. 2 Ubiquinol + Oxygen + 4 H+ <=> 2 Ubiquinone + 2 H2O + 4 H+ (R11325, EC 7.1.1.7). Catalysed by cytochrome bd ubiquinol oxidase subunit I: HQR01_07025; cytochrome bd ubiquinol oxidase subunit II: cydB (HQR01_07030).
meso-2,6-Diaminoheptanedioate <=> UDP-N-acetylmuramoyl-L-alanyl-gamma-D-glutamyl-meso-2,6-diaminopimelate. ATP + UDP-N-acetylmuramoyl-L-alanyl-D-glutamate + meso-2,6-Diaminoheptanedioate <=> ADP + Orthophosphate + UDP-N-acetylmuramoyl-L-alanyl-gamma-D-glutamyl-meso-2,6-diaminopimelate (R02788, EC 6.3.2.13). Catalysed by UDP-N-acetylmuramoyl-L-alanyl-D-glutamate--2,6-diaminopimelate ligase: HQR01_01430.
UDP-N-acetylmuramoyl-L-alanyl-gamma-D-glutamyl-meso-2,6-diaminopimelate <=> UDP-N-acetylmuramoyl-L-alanyl-D-glutamyl-6-carboxy-L-lysyl-D-alanyl-D-alanine. ATP + UDP-N-acetylmuramoyl-L-alanyl-gamma-D-glutamyl-meso-2,6-diaminopimelate + D-Alanyl-D-alanine <=> ADP + Orthophosphate + UDP-N-acetylmuramoyl-L-alanyl-D-glutamyl-6-carboxy-L-lysyl-D-alanyl-D-alanine (R04617, EC 6.3.2.10). Catalysed by UDP-N-acetylmuramoyl-tripeptide--D-alanyl-D-alanine ligase: HQR01_01425.
UDP-N-acetylmuramoyl-L-alanyl-D-glutamyl-6-carboxy-L-lysyl-D-alanyl-D-alanine <=> Undecaprenyl-diphospho-N-acetylmuramoyl-L-alanyl-D-glutamyl-meso-2,6-diaminopimeloyl-D-alanyl-D-alanine. UDP-N-acetylmuramoyl-L-alanyl-D-glutamyl-6-carboxy-L-lysyl-D-alanyl-D-alanine + di-trans,poly-cis-Undecaprenyl phosphate <=> UMP + Undecaprenyl-diphospho-N-acetylmuramoyl-L-alanyl-D-glutamyl-meso-2,6-diaminopimeloyl-D-alanyl-D-alanine (R05630, EC 2.7.8.13). Catalysed by phospho-N-acetylmuramoyl-pentapeptide-transferase: HQR01_01420.
Undecaprenyl-diphospho-N-acetylmuramoyl-L-alanyl-D-glutamyl-meso-2,6-diaminopimeloyl-D-alanyl-D-alanine <=> Undecaprenyl-diphospho-N-acetylmuramoyl-(N-acetylglucosamine)-L-alanyl-D-glutamyl-meso-2,6-diaminopimeloyl-D-alanyl-D-alanine. Undecaprenyl-diphospho-N-acetylmuramoyl-L-alanyl-D-glutamyl-meso-2,6-diaminopimeloyl-D-alanyl-D-alanine + UDP-N-acetyl-alpha-D-glucosamine <=> Undecaprenyl-diphospho-N-acetylmuramoyl-(N-acetylglucosamine)-L-alanyl-D-glutamyl-meso-2,6-diaminopimeloyl-D-alanyl-D-alanine + UDP (R05032, EC 2.4.1.227). Catalysed by UDP-N-acetylglucosamine--N-acetylmuramyl-(pentapeptide) pyrophosphoryl-undecaprenol N-acetylglucosamine transferase: murG (HQR01_01405).
UDP-glucose <=> D-Glucose 1-phosphate. UDP-glucose + H2O <=> UMP + D-Glucose 1-phosphate (R00287, EC 3.6.1.9). Catalysed by nucleoside triphosphate diphosphatase: mazG.
Sucrose <=> D-Glucose + D-Fructose. Sucrose + H2O <=> D-Fructose + D-Glucose (R00801, EC 3.2.1.20). Catalysed by alpha-glucosidase: HQR01_14280, HQR01_14285.
alpha,alpha-Trehalose <=> D-Glucose. alpha,alpha-Trehalose + Orthophosphate <=> D-Glucose + beta-D-Glucose 1-phosphate (R02727, EC 2.4.1.64). Catalysed by alpha,alpha-trehalose phosphorylase: pgmB (HQR01_15125).
Cellobiose <=> D-Glucose. Cellobiose + H2O <=> 2 D-Glucose (R00306, EC 3.2.1.21). Catalysed by beta-glucosidase: HQR01_12725, HQR01_14490.
Cellodextrin <=> Cellobiose. Cellodextrin + (n-2) H2O <=> (n-2) D-Glucose + Cellobiose (R02887, EC 3.2.1.21). Catalysed by beta-glucosidase: HQR01_12725, HQR01_14490.
beta-D-Glucoside <=> D-Glucose. beta-D-Glucoside + H2O <=> D-Glucose + ROH (R03527, EC 3.2.1.21). Catalysed by beta-glucosidase: HQR01_12725, HQR01_14490.
D-Glucuronolactone <=> D-Glucarate. D-Glucuronolactone + NAD+ + 2 H2O <=> D-Glucarate + NADH + H+ (R02957, EC 1.2.1.3). Catalysed by aldehyde dehydrogenase (NAD+): HQR01_13790.
O-Succinyl-L-homoserine <=> L-Homocysteine. O-Succinyl-L-homoserine + Hydrogen sulfide <=> L-Homocysteine + Succinate (R01288, EC 2.5.1.-). Catalysed by O-succinylhomoserine sulfhydrylase: HQR01_11645.
Indole-3-acetaldehyde <=> Indole-3-acetate. Indole-3-acetaldehyde + NAD+ + H2O <=> Indole-3-acetate + NADH + H+ (R02678, EC 1.2.1.3). Catalysed by aldehyde dehydrogenase (NAD+): HQR01_13790.
(Indol-3-yl)acetamide <=> Indole-3-acetate. (Indol-3-yl)acetamide + H2O <=> Indole-3-acetate + Ammonia (R03096, EC 3.5.1.4). Catalysed by amidase: HQR01_02055, HQR01_10630, HQR01_11370.
3-Indoleacetonitrile <=> Indole-3-acetate. 3-Indoleacetonitrile + 2 H2O <=> Indole-3-acetate + Ammonia (R03093, EC 3.5.5.1). Catalysed by nitrilase: HQR01_04175, HQR01_10800.
L-Formylkynurenine <=> Formylanthranilate. L-Formylkynurenine + H2O <=> Formylanthranilate + L-Alanine (R03936, EC 3.7.1.3). Catalysed by kynureninase: kynU.
Formylanthranilate <=> Anthranilate. Formylanthranilate + H2O <=> Formate + Anthranilate (R00988, EC 3.5.1.9). Catalysed by arylformamidase: HQR01_01155; arylformamidase: kynB.
Anthranilate <=> L-Kynurenine. L-Kynurenine + H2O <=> Anthranilate + L-Alanine (R00987, EC 3.7.1.3). Catalysed by kynureninase: kynU.
3-Hydroxyanthranilate <=> Cinnavalininate. 2 3-Hydroxyanthranilate + 4 Oxygen <=> Cinnavalininate + 2 Superoxide + 2 Hydrogen peroxide + 2 H+ (R02670, EC 1.11.1.21). Catalysed by catalase-peroxidase: katG.
Nicotinate D-ribonucleotide <=> Deamino-NAD+. Deamino-NAD+ + H2O <=> AMP + Nicotinate D-ribonucleotide (R03004, EC 3.6.1.22, 3.6.1.9). Catalysed by NAD+ diphosphatase: nudC (HQR01_02190); nucleoside triphosphate diphosphatase: mazG.
Nicotinate D-ribonucleotide <=> Nicotinate D-ribonucleoside. Nicotinate D-ribonucleotide + H2O <=> Nicotinate D-ribonucleoside + Orthophosphate (R03346, EC 3.1.3.5). Catalysed by 5'/3'-nucleotidase: surE.
NAD+ <=> NADP+. ATP + NAD+ <=> ADP + NADP+ (R00104, EC 2.7.1.23). Catalysed by NAD+ kinase: HQR01_08500.
NAD+ <=> Nicotinamide. NAD+ + Histone N6-acetyl-L-lysine + H2O <=> Nicotinamide + Histone-L-lysine + O-Acetyl-ADP-ribose + H+ (R10633, EC 2.3.1.286). Catalysed by NAD-dependent protein deacetylase/lipoamidase: HQR01_14045.
NAD+ <=> Nicotinamide. NAD+ + Protein N6-acetyl-L-lysine + H2O <=> Nicotinamide + Protein lysine + O-Acetyl-ADP-ribose + H+ (R10634, EC 2.3.1.286). Catalysed by NAD-dependent protein deacetylase/lipoamidase: HQR01_14045.
NAD+ <=> NADP+. NADPH + NAD+ + H+ <=> NADP+ + NADH + H+ (R13176, EC 7.1.1.1). Catalysed by proton-translocating NAD(P)+ transhydrogenase subunit alpha: HQR01_00790, HQR01_00795; proton-translocating NAD(P)+ transhydrogenase subunit beta: HQR01_00785.
dGDP <=> dGTP. dGTP + Pyruvate <=> dGDP + Phosphoenolpyruvate (R01858, EC 2.7.1.40). Catalysed by pyruvate kinase: pyk.
dGDP <=> dGMP. ATP + dGMP <=> ADP + dGDP (R02090, EC 2.7.4.8). Catalysed by guanylate kinase: gmk.
dCDP <=> dCMP. ATP + dCMP <=> ADP + dCDP (R01665, EC 2.7.4.25). Catalysed by CMP/dCMP kinase: HQR01_10845.
4-Methyl-2-oxopentanoate <=> L-Leucine. L-Leucine + H2O + NAD+ <=> 4-Methyl-2-oxopentanoate + Ammonia + NADH + H+ (R01088, EC 1.4.1.9). Catalysed by leucine dehydrogenase: HQR01_07435.
Links Enzyme N6-(lipoyl)lysine + 4-Methyl-2-oxopentanoate and [Dihydrolipoyllysine-residue (2-methylpropanoyl)transferase] S-(3-methylbutanoyl)dihydrolipoyllysine. 4-Methyl-2-oxopentanoate + Enzyme N6-(lipoyl)lysine <=> [Dihydrolipoyllysine-residue (2-methylpropanoyl)transferase] S-(3-methylbutanoyl)dihydrolipoyllysine + CO2 (R01702, EC 1.2.4.4). Catalysed by 2-oxoisovalerate dehydrogenase E1 component subunit alpha: HQR01_08555; 2-oxoisovalerate dehydrogenase E1 component subunit beta: HQR01_08560.
L-Alanine <=> Pyruvate. L-Alanine + NAD+ + H2O <=> Pyruvate + Ammonia + NADH + H+ (R00396, EC 1.4.1.1). Catalysed by alanine dehydrogenase: ald (HQR01_04685).
L-Alanine <=> D-Alanine (R00401, EC 5.1.1.1). Catalysed by alanine racemase: HQR01_09505.
4-Guanidinobutanamide <=> 4-Guanidinobutanoate. 4-Guanidinobutanamide + H2O <=> 4-Guanidinobutanoate + Ammonia (R03180, EC 3.5.1.4). Catalysed by amidase: HQR01_02055, HQR01_10630, HQR01_11370.
L-Arginine <=> D-Arginine (R00567, EC 5.1.1.10). Catalysed by amino-acid racemase: HQR01_02030.
Indole <=> L-Tryptophan. L-Serine + Indole <=> L-Tryptophan + H2O (R00674, EC 4.2.1.20). Catalysed by tryptophan synthase alpha chain: HQR01_10960; tryptophan synthase beta chain: trpB.
Pyridoxal phosphate <=> Pyridoxamine phosphate. Pyridoxamine phosphate + H2O + Oxygen <=> Pyridoxal phosphate + Ammonia + Hydrogen peroxide (R00277, EC 1.4.3.5). Catalysed by pyridoxamine 5'-phosphate oxidase: pdxH.
O-Phospho-L-serine <=> L-Cysteine. O-Phospho-L-serine + Hydrogen sulfide <=> L-Cysteine + Orthophosphate (R07274, EC 2.5.1.47). Catalysed by cysteine synthase: HQR01_01465, cysK, HQR01_13040.
Thymine <=> Thymidine. Thymidine + Orthophosphate <=> Thymine + 2-Deoxy-D-ribose 1-phosphate (R01570, EC 2.4.2.4). Catalysed by thymidine phosphorylase: HQR01_15100.
Thymidine <=> dTMP. ATP + Thymidine <=> ADP + dTMP (R01567, EC 2.7.1.21). Catalysed by thymidine kinase: HQR01_14820.
dTTP <=> dTMP. dTTP + H2O <=> dTMP + Diphosphate (R11323, EC 3.6.1.9, 3.6.1.-). Catalysed by nucleoside triphosphate diphosphatase: mazG; nucleoside triphosphate pyrophosphatase: maf.
Thymidine <=> dTMP. dTMP + H2O <=> Thymidine + Orthophosphate (R01569, EC 3.1.3.5). Catalysed by 5'/3'-nucleotidase: surE.
7,8-Diaminononanoate <=> 8-Amino-7-(carboxyamino)nonanoate. 7,8-Diaminononanoate + CO2 <=> 8-Amino-7-(carboxyamino)nonanoate (R12933, EC 6.3.3.3). Catalysed by dethiobiotin synthetase: bioD.
3-Hydroxypimeloyl-CoA <=> 3-Oxopimeloyl-CoA. 3-Hydroxypimeloyl-CoA + NAD+ <=> 3-Oxopimeloyl-CoA + NADH + H+ (R05305, EC 1.1.1.35). Catalysed by 3-hydroxyacyl-CoA dehydrogenase: HQR01_14445.
Biotin <=> Biotinyl-5'-AMP. ATP + Biotin <=> Diphosphate + Biotinyl-5'-AMP (R01074, EC 6.3.4.15). Catalysed by BirA family transcriptional regulator, biotin operon repressor / biotin---[acetyl-CoA-carboxylase] ligase: HQR01_09925.
Biotinyl-5'-AMP <=> Holo-[carboxylase]. Biotinyl-5'-AMP + Apo-[carboxylase] <=> AMP + Holo-[carboxylase] (R05145, EC 6.3.4.15). Catalysed by BirA family transcriptional regulator, biotin operon repressor / biotin---[acetyl-CoA-carboxylase] ligase: HQR01_09925.
HCO3- <=> CO2. HCO3- + H+ <=> CO2 + H2O (R10092, EC 4.2.1.1). Catalysed by carbonic anhydrase: HQR01_09685, HQR01_12845.
Maltose <=> D-Glucose. Maltose + H2O <=> 2 D-Glucose (R00028, EC 3.2.1.20). Catalysed by alpha-glucosidase: HQR01_14280, HQR01_14285.
Tetrahydrobiopterin <=> 4a-Hydroxytetrahydrobiopterin. L-Phenylalanine + Tetrahydrobiopterin + Oxygen <=> L-Tyrosine + 4a-Hydroxytetrahydrobiopterin (R07211, EC 1.14.16.1). Catalysed by phenylalanine-4-hydroxylase: HQR01_04860.
4a-Hydroxytetrahydrobiopterin <=> Dihydrobiopterin. 4a-Hydroxytetrahydrobiopterin <=> Dihydrobiopterin + H2O (R04734, EC 4.2.1.96). Catalysed by 4a-hydroxytetrahydrobiopterin dehydratase: HQR01_01485.
Tetrahydrobiopterin <=> 7,8-Dihydrobiopterin. Tetrahydrobiopterin + NADP+ <=> 7,8-Dihydrobiopterin + NADPH + H+ (R11765, EC 1.5.1.3). Catalysed by dihydrofolate reductase: HQR01_06090.
Naringenin <=> Naringenin 7-O-beta-D-glucoside. Naringenin 7-O-beta-D-glucoside + H2O <=> Naringenin + beta-D-Glucose (R13081, EC 3.2.1.21). Catalysed by beta-glucosidase: HQR01_12725, HQR01_14490.
(S)-4-Hydroxymandelonitrile <=> Dhurrin. Dhurrin + H2O <=> (S)-4-Hydroxymandelonitrile + beta-D-Glucose (R10035, EC 3.2.1.21). Catalysed by beta-glucosidase: HQR01_12725, HQR01_14490.
3-Dehydrosphinganine <=> Oxidized ceramide. 3-Dehydrosphinganine + Acyl-CoA <=> Oxidized ceramide + CoA (R13552, EC 2.3.1.-). Catalysed by bacterial ceramide synthase: HQR01_03080.
Reduced FMN <=> FMN. Reduced FMN + NADP+ <=> FMN + NADPH + H+ (R05706, EC 1.5.1.38). Catalysed by FMN reductase: HQR01_13715.
S-(Hydroxymethyl)glutathione <=> S-Formylglutathione. S-(Hydroxymethyl)glutathione + NAD+ <=> S-Formylglutathione + NADH + H+ (R06983, EC 1.1.1.284). Catalysed by S-(hydroxymethyl)glutathione dehydrogenase / alcohol dehydrogenase: HQR01_03435, HQR01_03945.
S-Formylglutathione <=> Formate. S-Formylglutathione + H2O <=> Formate + Glutathione (R00527, EC 3.1.2.12). Catalysed by S-formylglutathione hydrolase: fghA (HQR01_03965).
Molybdoenzyme molybdenum cofactor <=> Guanylyl molybdenum cofactor. Molybdoenzyme molybdenum cofactor + GTP <=> Guanylyl molybdenum cofactor + Diphosphate (R11581, EC 2.7.7.77). Catalysed by molybdenum cofactor guanylyltransferase: HQR01_12915.
Molybdoenzyme molybdenum cofactor <=> Cytidylyl molybdenum cofactor. Molybdoenzyme molybdenum cofactor + CTP <=> Cytidylyl molybdenum cofactor + Diphosphate (R11582, EC 2.7.7.76). Catalysed by molybdenum cofactor cytidylyltransferase: HQR01_14245.
